Fatty acid biosynthesis in Stanieria cyanosphaera (strain ATCC 29371 / PCC 7437)
Subsystem of Path2Models BMID000000142565, a genome-scale metabolic model of Stanieria cyanosphaera (strain ATCC 29371 / PCC 7437). It holds 44 reactions and 16 genes.
The model assigns no subsystems; reactions are grouped by the KEGG pathway of their KEGG reaction, so a group may be only a fragment of its pathway. Arrows are two-way because the pipeline did not curate directions.

1. R07765, EC 1.3.1.93
   H(+) + NADH(2-) + (2E)-Octadecenoyl-[acp] ⇌ Octadecanoyl-[acyl-carrier protein] + NAD(+)  (intracellular)
   Genes: Sta7437_2485

2. Acyl-[acyl-carrier-protein],hydrogen-donor:oxygen oxidoreductase, EC 1.14.19.2
   Oleoyl-[acyl-carrier protein] + 2 H2O + an oxidized electron acceptor ⇌ Octadecanoyl-[acyl-carrier protein] + AH2 + dioxygen  (intracellular)
   Genes: Sta7437_3027 or Sta7437_3508

3. Hexadecanoyl-[acyl-carrier protein]:malonyl-CoA C-acyltransferase(decarboxylating, oxoacyl- and enoyl-reducing), EC 1.3.1.9, 2.3.1.86
   H(+) + NADH(2-) + trans-Hexadec-2-enoyl-[acp] ⇌ NAD(+) + palmitoyl-[acyl-carrier protein]  (intracellular)
   Genes: Sta7437_2485

4. R07762, EC 2.3.1.179, 2.3.1.199, 2.3.1.41
   CO(2) + 3-Oxostearoyl-[acp] + holo-[acyl-carrier protein] ⇌ carboxyacetyl-[acyl-carrier protein] + palmitoyl-[acyl-carrier protein]  (intracellular)
   Genes: Sta7437_0918 or Sta7437_1175

5. Hexadecanoyl-[acyl-carrier protein:malonyl-CoA C-acyltransferase(decarboxylating, oxoacyl- and enoyl-reducing and thioester-hydrolysing), EC 1.3.1.10, 2.3.1.85
   H(+) + trans-Hexadec-2-enoyl-[acp] + NADPH ⇌ NADP(+) + palmitoyl-[acyl-carrier protein]  (intracellular)
   Genes: Sta7437_2485

6. R07763, EC 1.1.1.100
   H(+) + 3-Oxostearoyl-[acp] + NADPH ⇌ 3-Hydroxyoctadecanoyl-[acp] + NADP(+)  (intracellular)
   Genes: Sta7437_1322 or Sta7437_2182

7. R07764, EC 4.2.1.134
   H2O + (2E)-Octadecenoyl-[acp] ⇌ 3-Hydroxyoctadecanoyl-[acp]  (intracellular)
   Genes: Sta7437_3739

8. (3R)-3-Hydroxypalmitoyl-[acyl-carrier-protein]:NADP+ oxidoreductase, EC 1.1.1.100, 2.3.1.85, 2.3.1.86
   H(+) + 3-oxopalmitoyl-[acyl-carrier protein] + NADPH ⇌ (3R)-3-Hydroxypalmitoyl-[acyl-carrier protein] + NADP(+)  (intracellular)
   Genes: Sta7437_1322 or Sta7437_2182

9. (3R)-3-Hydroxypalmitoyl-[acyl-carrier-protein] hydro-lyase, EC 2.3.1.85, 2.3.1.86, 4.2.1.59, 4.2.1.61
   H2O + trans-Hexadec-2-enoyl-[acp] ⇌ (3R)-3-Hydroxypalmitoyl-[acyl-carrier protein]  (intracellular)
   Genes: Sta7437_3739

10. (3R)-3-Hydroxytetradecanoyl-[acyl-carrier-protein]:NADP+ oxidoreductase, EC 1.1.1.100, 2.3.1.85, 2.3.1.86
   H(+) + 3-Oxotetradecanoyl-[acp] + NADPH ⇌ (3R)-3-Hydroxytetradecanoyl-[acyl-carrier protein] + NADP(+)  (intracellular)
   Genes: Sta7437_1322 or Sta7437_2182

11. (3R)-3-Hydroxypalmitoyl-[acyl-carrier-protein] hydro-lyase, EC 2.3.1.85, 2.3.1.86, 4.2.1.59, 4.2.1.61
   H2O + trans-Tetradec-2-enoyl-[acp] ⇌ (3R)-3-Hydroxytetradecanoyl-[acyl-carrier protein]  (intracellular)
   Genes: Sta7437_3739

12. (3R)-3-Hydroxydodecanoyl-[acyl-carrier-protein]:NADP+ oxidoreductase, EC 1.1.1.100, 2.3.1.85, 2.3.1.86
   H(+) + 3-Oxododecanoyl-[acp] + NADPH ⇌ (R)-3-Hydroxydodecanoyl-[acp] + NADP(+)  (intracellular)
   Genes: Sta7437_1322 or Sta7437_2182

13. (3R)-3-Hydroxybutanoyl-[acyl-carrier-protein] hydro-lyase, EC 2.3.1.85, 2.3.1.86, 4.2.1.58, 4.2.1.59, 4.2.1.60, 4.2.1.61
   H2O + trans-Dodec-2-enoyl-[acp] ⇌ (R)-3-Hydroxydodecanoyl-[acp]  (intracellular)
   Genes: Sta7437_3739

14. (3R)-3-Hydroxydecanoyl-[acyl-carrier-protein]:NADP+ oxidoreductase, EC 1.1.1.100, 2.3.1.85, 2.3.1.86
   H(+) + 3-Oxodecanoyl-[acp] + NADPH ⇌ (3R)-3-Hydroxydecanoyl-[acyl-carrier protein] + NADP(+)  (intracellular)
   Genes: Sta7437_1322 or Sta7437_2182

15. (3R)-3-Hydroxybutanoyl-[acyl-carrier-protein] hydro-lyase, EC 2.3.1.85, 2.3.1.86, 4.2.1.58, 4.2.1.59, 4.2.1.60, 4.2.1.61
   H2O + trans-Dec-2-enoyl-[acp] ⇌ (3R)-3-Hydroxydecanoyl-[acyl-carrier protein]  (intracellular)
   Genes: Sta7437_3739

16. (3R)-3-Hydroxyoctanoyl-[acyl-carrier-protein]:NADP+ oxidoreductase, EC 1.1.1.100, 2.3.1.85, 2.3.1.86
   H(+) + 3-Oxooctanoyl-[acp] + NADPH ⇌ (3R)-3-Hydroxyoctanoyl-[acyl-carrier protein] + NADP(+)  (intracellular)
   Genes: Sta7437_1322 or Sta7437_2182

17. (3R)-3-Hydroxybutanoyl-[acyl-carrier-protein] hydro-lyase, EC 2.3.1.85, 2.3.1.86, 4.2.1.58, 4.2.1.59, 4.2.1.61
   H2O + trans-Oct-2-enoyl-[acp] ⇌ (3R)-3-Hydroxyoctanoyl-[acyl-carrier protein]  (intracellular)
   Genes: Sta7437_3739

18. (3R)-3-Hydroxyhexanoyl-[acyl-carrier-protein]:NADP+ oxidoreductase, EC 1.1.1.100, 2.3.1.85, 2.3.1.86
   H(+) + 3-Oxohexanoyl-[acp] + NADPH ⇌ (R)-3-Hydroxyhexanoyl-[acp] + NADP(+)  (intracellular)
   Genes: Sta7437_1322 or Sta7437_2182

19. (3R)-3-Hydroxybutanoyl-[acyl-carrier-protein] hydro-lyase, EC 2.3.1.85, 2.3.1.86, 4.2.1.58, 4.2.1.59
   H2O + trans-Hex-2-enoyl-[acp] ⇌ (R)-3-Hydroxyhexanoyl-[acp]  (intracellular)
   Genes: Sta7437_3739

20. (3R)-3-Hydroxybutanoyl-[acyl-carrier protein]:NADP+ oxidoreductase, EC 1.1.1.100, 2.3.1.85, 2.3.1.86
   H(+) + acetoacetyl-[acyl-carrier protein] + NADPH ⇌ NADP(+) + (3R)-3-Hydroxybutanoyl-[acyl-carrier protein]  (intracellular)
   Genes: Sta7437_1322 or Sta7437_2182

21. (3R)-3-Hydroxybutanoyl-[acyl-carrier-protein] hydro-lyase, EC 4.2.1.58, 4.2.1.59
   H2O + But-2-enoyl-[acyl-carrier protein] ⇌ (3R)-3-Hydroxybutanoyl-[acyl-carrier protein]  (intracellular)
   Genes: Sta7437_3739

22. Tetradecanoyl-[acyl-carrier protein]:malonyl-CoA C-acyltransferase(decarboxylating, oxoacyl- and enoyl-reducing and thioester-hydrolysing), EC 1.3.1.10, 2.3.1.85
   H(+) + trans-Tetradec-2-enoyl-[acp] + NADPH ⇌ NADP(+) + myristoyl-[acyl-carrier protein]  (intracellular)
   Genes: Sta7437_2485

23. Tetradecanoyl-[acyl-carrier protein]:malonyl-[acyl-carrier-protein] C-acyltransferase (decarboxylating), EC 2.3.1.179, 2.3.1.180, 2.3.1.41, 2.3.1.85, 2.3.1.86
   CO(2) + 3-oxopalmitoyl-[acyl-carrier protein] + holo-[acyl-carrier protein] ⇌ carboxyacetyl-[acyl-carrier protein] + myristoyl-[acyl-carrier protein]  (intracellular)
   Genes: Sta7437_0918 or Sta7437_1175

24. Acyl-[acyl-carrier-protein]:malonyl-[acyl-carrier-protein] C-acyltransferase (decarboxylating), EC 2.3.1.179, 2.3.1.180, 2.3.1.41, 2.3.1.85, 2.3.1.86
   acetyl-[acyl-carrier protein] + carboxyacetyl-[acyl-carrier protein] ⇌ acetoacetyl-[acyl-carrier protein] + CO(2) + holo-[acyl-carrier protein]  (intracellular)
   Genes: Sta7437_1317 or Sta7437_0918 or Sta7437_1175

25. acetyl-CoA:[acyl-carrier-protein] S-acetyltransferase, EC 2.3.1.179, 2.3.1.180, 2.3.1.38, 2.3.1.41, 2.3.1.85, 2.3.1.86
   CoA + acetyl-[acyl-carrier protein] ⇌ acetyl-CoA(4-) + holo-[acyl-carrier protein]  (intracellular)
   Genes: Sta7437_1317

26. dodecanoyl-[acyl-carrier-protein]:malonyl-[acyl-carrier-protein] C-acyltransferase (decarboxylating), EC 2.3.1.179, 2.3.1.180, 2.3.1.41, 2.3.1.85, 2.3.1.86
   CO(2) + 3-Oxotetradecanoyl-[acp] + holo-[acyl-carrier protein] ⇌ carboxyacetyl-[acyl-carrier protein] + a dodecanoyl-[acp]  (intracellular)
   Genes: Sta7437_0918 or Sta7437_1175

27. Dodecanoyl-[acyl-carrier protein]:malonyl-CoA C-acyltransferase(decarboxylating, oxoacyl- and enoyl-reducing), EC 1.3.1.9, 2.3.1.86
   H(+) + NADH(2-) + trans-Dodec-2-enoyl-[acp] ⇌ a dodecanoyl-[acp] + NAD(+)  (intracellular)
   Genes: Sta7437_2485

28. Dodecanoyl-[acyl-carrier protein]: malonyl-CoA C-acyltransferase(decarboxylating, oxoacyl- and enoyl-reducing and thioester-hydrolysing), EC 1.3.1.10, 2.3.1.85
   H(+) + trans-Dodec-2-enoyl-[acp] + NADPH ⇌ NADP(+) + a dodecanoyl-[acp]  (intracellular)
   Genes: Sta7437_2485

29. Decanoyl-[acyl-carrier protein]:malonyl-CoA C-acyltransferase(decarboxylating, oxoacyl- and enoyl-reducing and thioester-hydrolysing), EC 1.3.1.10, 2.3.1.85
   H(+) + trans-Dec-2-enoyl-[acp] + NADPH ⇌ decanoyl-[acyl-carrier protein] + NADP(+)  (intracellular)
   Genes: Sta7437_2485

30. Decanoyl-[acyl-carrier protein]:malonyl-[acyl-carrier-protein] C-acyltransferase (decarboxylating), EC 2.3.1.179, 2.3.1.180, 2.3.1.41, 2.3.1.85, 2.3.1.86
   CO(2) + 3-Oxododecanoyl-[acp] + holo-[acyl-carrier protein] ⇌ decanoyl-[acyl-carrier protein] + carboxyacetyl-[acyl-carrier protein]  (intracellular)
   Genes: Sta7437_0918 or Sta7437_1175

31. Decanoyl-[acyl-carrier protein]:malonyl-CoA C-acyltransferase(decarboxylating, oxoacyl- and enoyl-reducing), EC 1.3.1.9, 2.3.1.86
   H(+) + NADH(2-) + trans-Dec-2-enoyl-[acp] ⇌ decanoyl-[acyl-carrier protein] + NAD(+)  (intracellular)
   Genes: Sta7437_2485

32. Tetradecanoyl-[acyl-carrier protein]:malonyl-CoA C-acyltransferase(decarboxylating, oxoacyl- and enoyl-reducing), EC 1.3.1.9, 2.3.1.86
   H(+) + NADH(2-) + trans-Tetradec-2-enoyl-[acp] ⇌ myristoyl-[acyl-carrier protein] + NAD(+)  (intracellular)
   Genes: Sta7437_2485

33. Octanoyl-[acyl-carrier protein]:malonyl-CoA C-acyltransferase(decarboxylating, oxoacyl- and enoyl-reducing), EC 1.3.1.9, 2.3.1.86
   H(+) + NADH(2-) + trans-Oct-2-enoyl-[acp] ⇌ NAD(+) + octanoyl-[acyl-carrier protein]  (intracellular)
   Genes: Sta7437_2485

34. Hexanoyl-[acyl-carrier protein]:malonyl-CoA C-acyltransferase(decarboxylating, oxoacyl- and enoyl-reducing), EC 1.3.1.9, 2.3.1.86
   H(+) + NADH(2-) + trans-Hex-2-enoyl-[acp] ⇌ Hexanoyl-[acp] + NAD(+)  (intracellular)
   Genes: Sta7437_2485

35. hexanoyl-[acyl-carrier protein]:malonyl-[acyl-carrier-protein] C-acyltransferase (decarboxylating), EC 2.3.1.179, 2.3.1.180, 2.3.1.41, 2.3.1.85, 2.3.1.86
   CO(2) + 3-Oxooctanoyl-[acp] + holo-[acyl-carrier protein] ⇌ carboxyacetyl-[acyl-carrier protein] + Hexanoyl-[acp]  (intracellular)
   Genes: Sta7437_0918 or Sta7437_1175

36. Hexanoyl-[acyl-carrier protein]:oxoacyl- and enoyl-reducing and thioester-hydrolysing), EC 1.3.1.10, 2.3.1.85
   H(+) + trans-Hex-2-enoyl-[acp] + NADPH ⇌ Hexanoyl-[acp] + NADP(+)  (intracellular)
   Genes: Sta7437_2485

37. Octanoyl-[acyl-carrier protein]:malonyl-CoA C-acyltransferase(decarboxylating, oxoacyl- and enoyl-reducing and thioester-hydrolysing), EC 1.3.1.10, 2.3.1.85
   H(+) + trans-Oct-2-enoyl-[acp] + NADPH ⇌ NADP(+) + octanoyl-[acyl-carrier protein]  (intracellular)
   Genes: Sta7437_2485

38. Butyryl-[acyl-carrier protein]:malonyl-CoA C-acyltransferase(decarboxylating, oxoacyl- and enoyl-reducing and thioester-hydrolysing), EC 1.3.1.10
   H(+) + But-2-enoyl-[acyl-carrier protein] + NADPH ⇌ Butyryl-[acp] + NADP(+)  (intracellular)
   Genes: Sta7437_2485

39. butyryl-[acyl-carrier protein]:malonyl-[acyl-carrier-protein] C-acyltransferase (decarboxylating), EC 2.3.1.179, 2.3.1.180, 2.3.1.41, 2.3.1.85, 2.3.1.86
   CO(2) + 3-Oxohexanoyl-[acp] + holo-[acyl-carrier protein] ⇌ carboxyacetyl-[acyl-carrier protein] + Butyryl-[acp]  (intracellular)
   Genes: Sta7437_0918 or Sta7437_1175

40. Butyryl-[acyl-carrier protein]:malonyl-CoA C-acyltransferase(decarboxylating, oxoacyl- and enoyl-reducing), EC 1.3.1.9, 2.3.1.86
   H(+) + NADH(2-) + But-2-enoyl-[acyl-carrier protein] ⇌ Butyryl-[acp] + NAD(+)  (intracellular)
   Genes: Sta7437_2485

41. Octanoyl-[acyl-carrier protein]:malonyl-[acyl-carrier-protein] C-acyltransferase (decarboxylating), EC 2.3.1.179, 2.3.1.180, 2.3.1.41, 2.3.1.85, 2.3.1.86
   CO(2) + 3-Oxodecanoyl-[acp] + holo-[acyl-carrier protein] ⇌ carboxyacetyl-[acyl-carrier protein] + octanoyl-[acyl-carrier protein]  (intracellular)
   Genes: Sta7437_0918 or Sta7437_1175

42. Malonyl-CoA:[acyl-carrier-protein] S-malonyltransferase, EC 2.3.1.0, 2.3.1.39, 2.3.1.85, 2.3.1.86
   CoA + carboxyacetyl-[acyl-carrier protein] ⇌ malonyl-CoA(5-) + holo-[acyl-carrier protein]  (intracellular)
   Genes: Sta7437_1318

43. Acetyl-CoA:carbon-dioxide ligase (ADP-forming), EC 6.4.1.2
   H(+) + malonyl-CoA(5-) + ADP + phosphate ⇌ acetyl-CoA(4-) + ATP + bicarbonate  (intracellular)
   Genes: Sta7437_3348 or Sta7437_3745 or Sta7437_4150 or Sta7437_4328

44. Palmitate:CoA ligase (AMP-forming), EC 6.2.1.12, 6.2.1.3
   diphosphate(3-) + AMP + palmitoyl-CoA ⇌ palmitate + CoA + ATP  (intracellular)
   Genes: Sta7437_0220 or Sta7437_3472

Genes: Sta7437_2485, Sta7437_3739, Sta7437_0918, Sta7437_1175, Sta7437_1322, Sta7437_2182, Sta7437_1317, Sta7437_1318, Sta7437_0220, Sta7437_3472, Sta7437_3348, Sta7437_3745, Sta7437_4150, Sta7437_4328, Sta7437_3027, Sta7437_3508